A KEGG organism pathway
Organism: Actinomyces sp. HMT 175 (Prokaryotes > Bacteria > Actinomycetota > Actinomyces)
The steps and any description are KEGG's general ones. This genome's genes are matched to them by orthology.
Only part of this genome's gene assignments is listed here.

Genes:
alr (JJJ14_03095): alanine racemase [K01775; EC 5.1.1.1]
murG (JJJ14_07805): UDP-N-acetylglucosamine--N-acetylmuramyl-(pentapeptide) pyrophosphoryl-undecaprenol N-acetylglucosamine transferase [K02563; EC 2.4.1.227]

The pathway described above: Vancomycin resistance - Actinomyces sp. HMT 175
KEGG pathway achn01502
Class: Human Diseases > Drug resistance: antimicrobial
